One subsystem of 1356.0 (lanl/friendlyNets), a genome-scale metabolic model of Enterococcus sulfureus: 9 reactions and 5 genes.
The model file names no subsystems; reactions are grouped by the subsystem or pathway that their identifiers have in BiGG, VMH, KEGG or MetaCyc, so a group may be only a fragment of its pathway.

1. D-ribulose 5-phosphate formate-lyase (L-3,4-dihydroxybutan-2-one 4-phosphate-forming), EC 4.1.99.12
   D-Ribulose5-phosphate => Formate + 3-4-dihydroxy-2-butanone4-phosphate + H+  (cytosol)
   Genes: EOT47608.1

2. 5-amino-6-(D-ribitylamino)uracil butanedionetransferase, EC 2.5.1.78
   4--1-D-Ribitylamino-5-aminouracil + 3-4-dihydroxy-2-butanone4-phosphate => 6-7-Dimethyl-8--1-D-ribityllumazine + 2 H2O + Phosphate + H+  (cytosol)
   Genes: EOT47609.1

3. 6,7-Dimethyl-8-(1-D-ribityl)lumazine:6,7-dimethyl-8-(1-D-ribityl)lumazine 2,3-butanediyltransferase, EC 2.5.1.9
   H+ + 2 6-7-Dimethyl-8--1-D-ribityllumazine => Riboflavin + 4--1-D-Ribitylamino-5-aminouracil  (cytosol)
   Genes: EOT47607.1

4. ATP:riboflavin 5'-phosphotransferase, EC 2.7.1.26
   Riboflavin + ATP => ADP + FMN + H+  (cytosol)
   Genes: EOT46945.1

5. ATP:FMN adenylyltransferase, EC 2.7.7.2
   ATP + FMN => FAD + PPi  (cytosol)
   Genes: EOT46945.1

6. GTP 7,8-8,9-dihydrolase (diphosphate-forming), EC 3.5.4.25
   GTP + 3 H2O => 2,5-Diamino-6-(5'-phosphoribosylamino)-4-pyrimidineone + PPi + Formate + 3 H+  (cytosol)
   Genes: EOT47608.1

7. 2,5-Diamino-6-hydroxy-4-(5-phosphoribosylamino)-pyrimidine 2-aminohydrolase, EC 3.5.4.26
   H2O + H+ + 2,5-Diamino-6-(5'-phosphoribosylamino)-4-pyrimidineone => 5-Amino-6--5-phosphoribosylaminouracil + NH3  (cytosol)
   Genes: EOT47606.1

8. 5-amino-6-(5-phosphoribitylamino)uracil:NADP+ 1'-oxidoreductase, EC 1.1.1.193
   5-Amino-6--5-phosphoribitylaminouracil + NADP <=> NADPH + H+ + 5-Amino-6--5-phosphoribosylaminouracil  (cytosol)
   Genes: EOT47606.1

9. 2,5-diamino-6-ribitylamino-4(3H)-pyrimidinone 5'-phosphate deaminase, EC 3.5.4.-
   2,5-diamino-6-ribitylamino-4(3H)-pyrimidinone 5'-phosphate + H2O + H+ => NH3 + 5-Amino-6--5-phosphoribitylaminouracil  (cytosol)
   Genes: EOT47606.1

Genes: EOT47608.1, EOT46945.1, EOT47609.1, EOT47607.1, EOT47606.1

Subsystem: Riboflavin metabolism